Biosynthesis of cofactors - Clostridium novyi
KEGG pathway cno01240
Organism: Clostridium novyi (Prokaryotes > Bacteria > Clostridia > Clostridium)
Derived from the reference map by orthology, which does not show that the pathway is active here.
Class: Pathway map

Cobalamin biosynthesis, anaerobic, uroporphyrinogen III => sirohydrochlorin => cobyrinate a,c-diamide (module M00924, complete in this genome)
1. Uroporphyrinogen III => Precorrin 2. 2 S-Adenosyl-L-methionine + Uroporphyrinogen III <=> 2 S-Adenosyl-L-homocysteine + Precorrin 2 (R03194, EC 2.1.1.107). Catalysed by uroporphyrinogen III methyltransferase / synthase: NT01CX_0261.
2. Precorrin 2 => Sirohydrochlorin. Precorrin 2 + NAD+ <=> Sirohydrochlorin + NADH + H+ (R03947, EC 1.3.1.76). Catalysed by precorrin-2 dehydrogenase: NT01CX_0263.
3. Sirohydrochlorin => Cobalt-sirohydrochlorin. Sirohydrochlorin + Cobalt ion <=> Cobalt-sirohydrochlorin + 2 H+ (R05807, EC 4.99.1.3). Catalysed by sirohydrochlorin cobaltochelatase: cbiK (NT01CX_0573).
4. Cobalt-sirohydrochlorin => Cobalt-factor III. Cobalt-sirohydrochlorin + S-Adenosyl-L-methionine <=> Cobalt-factor III + S-Adenosyl-L-homocysteine (R05808, EC 2.1.1.151). Catalysed by precorrin-2/cobalt-factor-2 C20-methyltransferase: cobI (NT01CX_0578).
5. Cobalt-factor III => Cobalt-precorrin 4. S-Adenosyl-L-methionine + Cobalt-factor III + Reduced acceptor <=> S-Adenosyl-L-homocysteine + Cobalt-precorrin 4 + Acceptor (R11580, EC 2.1.1.272). Catalysed by precorrin-3B C17-methyltransferase / cobalt-factor III methyltransferase: cobJ (NT01CX_0575).
6. Cobalt-precorrin 4 => Cobalt-precorrin 5A. Cobalt-precorrin 4 + S-Adenosyl-L-methionine <=> Cobalt-precorrin 5A + S-Adenosyl-L-homocysteine (R05810, EC 2.1.1.271). Catalysed by precorrin-4/cobalt-precorrin-4 C11-methyltransferase: cobM (NT01CX_0577).
7. Cobalt-precorrin 5A => Cobalt-precorrin 5B. Cobalt-precorrin 5A + H2O <=> Cobalt-precorrin 5B + Acetaldehyde (R07772, EC 3.7.1.12). Catalysed by cobalt-precorrin 5A hydrolase: cbiG (NT01CX_0576).
8. Cobalt-precorrin 5B => Cobalt-precorrin 6. Cobalt-precorrin 5B + S-Adenosyl-L-methionine <=> Cobalt-precorrin 6 + S-Adenosyl-L-homocysteine (R07773, EC 2.1.1.195). Catalysed by cobalt-precorrin-5B (C1)-methyltransferase: cbiD (NT01CX_0581).
9. Cobalt-precorrin 6 => Cobalt-dihydro-precorrin 6. Cobalt-precorrin 6 + NADH + H+ <=> Cobalt-dihydro-precorrin 6 + NAD+ (R05812, EC 1.3.1.106). Catalysed by precorrin-6A/cobalt-precorrin-6A reductase: cobK (NT01CX_0574).
10. Cobalt-dihydro-precorrin 6 => Cobalt-precorrin 7. Cobalt-dihydro-precorrin 6 + S-Adenosyl-L-methionine <=> Cobalt-precorrin 7 + S-Adenosyl-L-homocysteine + CO2 (R07774, EC 2.1.1.196). Catalysed by cobalt-precorrin-6B (C15)-methyltransferase: cbiT (NT01CX_0579).
11. Cobalt-precorrin 7 => Cobalt-precorrin 8. Cobalt-precorrin 7 + S-Adenosyl-L-methionine <=> Cobalt-precorrin 8 + S-Adenosyl-L-homocysteine (R07775, EC 2.1.1.289). Catalysed by cobalt-precorrin-7 (C5)-methyltransferase: cbiE (NT01CX_0580).
12. Cobalt-precorrin 8 <=> Cobyrinate (R05814, EC 5.4.99.60). Catalysed by precorrin-8X/cobalt-precorrin-8 methylmutase: cobH (NT01CX_0582).
13. Cobyrinate => Cob(II)yrinate a,c diamide. Cobyrinate + 2 L-Glutamine + 2 ATP + 2 H2O <=> Cob(II)yrinate a,c diamide + 2 L-Glutamate + 2 ADP + 2 Orthophosphate (R05815, EC 6.3.5.11). Catalysed by cobyrinic acid a,c-diamide synthase: cobB (NT01CX_0583).

Cobalamin biosynthesis, cobyrinate a,c-diamide => cobalamin (module M00122, complete in this genome)
1. Cob(II)yrinate a,c diamide => Adenosyl cobyrinate a,c diamide. 2 ATP + 2 Cob(II)yrinate a,c diamide + [Reduced NADPH---hemoprotein reductase] <=> 2 Triphosphate + 2 Adenosyl cobyrinate a,c diamide + [Oxidized NADPH---hemoprotein reductase] (R12184, EC 2.5.1.17). Catalysed by cob(I)alamin adenosyltransferase: cobO (NT01CX_0356).
2. Adenosyl cobyrinate a,c diamide => Adenosyl cobyrinate hexaamide. Adenosyl cobyrinate a,c diamide + 4 L-Glutamine + 4 ATP + 4 H2O <=> Adenosyl cobyrinate hexaamide + 4 L-Glutamate + 4 Orthophosphate + 4 ADP (R05225, EC 6.3.5.10). Catalysed by adenosylcobyric acid synthase: cobQ (NT01CX_2081).
3. Adenosyl cobyrinate hexaamide => Adenosyl cobinamide. ATP + Adenosyl cobyrinate hexaamide + (R)-1-Aminopropan-2-ol <=> ADP + Orthophosphate + Adenosyl cobinamide (R07302, EC 6.3.1.10). Catalysed by adenosylcobinamide-phosphate synthase: cobD (NT01CX_2082).
4. Adenosyl cobinamide => Adenosyl cobinamide phosphate. Adenosyl cobinamide + ATP <=> Adenosyl cobinamide phosphate + ADP (R05221, EC 2.7.1.156). Catalysed by adenosylcobinamide kinase / adenosylcobinamide-phosphate guanylyltransferase: NT01CX_2078. Alternatively: Adenosyl cobinamide + GTP <=> Adenosyl cobinamide phosphate + GDP (R06558, EC 2.7.1.156). Catalysed by adenosylcobinamide kinase / adenosylcobinamide-phosphate guanylyltransferase: NT01CX_2078.
  Alternative to steps 3-4: Adenosyl cobyrinate hexaamide => Adenosyl cobinamide phosphate. Adenosyl cobyrinate hexaamide + D-1-Aminopropan-2-ol O-phosphate + ATP <=> Adenosyl cobinamide phosphate + ADP + Orthophosphate (R06529, EC 6.3.1.10). Catalysed by adenosylcobinamide-phosphate synthase: cobD.
5. Adenosyl cobinamide phosphate => Adenosine-GDP-cobinamide. Adenosyl cobinamide phosphate + GTP <=> Adenosine-GDP-cobinamide + Diphosphate (R05222, EC 2.7.7.62). Catalysed by adenosylcobinamide kinase / adenosylcobinamide-phosphate guanylyltransferase: NT01CX_2078.
6. New starting compound: Dimethylbenzimidazole => N1-(5-Phospho-alpha-D-ribosyl)-5,6-dimethylbenzimidazole. Nicotinate D-ribonucleotide + Dimethylbenzimidazole <=> Nicotinate + N1-(5-Phospho-alpha-D-ribosyl)-5,6-dimethylbenzimidazole + H+ (R04148, EC 2.4.2.21). Catalysed by nicotinate-nucleotide--dimethylbenzimidazole phosphoribosyltransferase: NT01CX_2077.
7. N1-(5-Phospho-alpha-D-ribosyl)-5,6-dimethylbenzimidazole => alpha-Ribazole. N1-(5-Phospho-alpha-D-ribosyl)-5,6-dimethylbenzimidazole + H2O <=> alpha-Ribazole + Orthophosphate (R04594, EC 3.1.3.73). Catalysed by alpha-ribazole phosphatase: NT01CX_2080.
8. Adenosine-GDP-cobinamide + alpha-Ribazole => Cobamide coenzyme. Cobamide coenzyme + GMP <=> Adenosine-GDP-cobinamide + alpha-Ribazole (R05223, EC 2.7.8.26). Catalysed by adenosylcobinamide-GDP ribazoletransferase: cobS (NT01CX_2079).

Pyrimidine ribonucleotide biosynthesis, UMP => UDP/UTP,CDP/CTP (module M00052, complete in this genome)
1. UMP <=> UDP. ATP + UMP <=> ADP + UDP (R00158, EC 2.7.4.22). Catalysed by uridylate kinase: pyrH (NT01CX_2147).
2. UDP <=> UTP. ATP + UDP <=> ADP + UTP (R00156, EC 2.7.4.6). Catalysed by nucleoside-diphosphate kinase: NT01CX_0238.
3. UTP => CTP. ATP + UTP + Ammonia <=> ADP + Orthophosphate + CTP (R00571, EC 6.3.4.2). Catalysed by CTP synthase: pyrG (NT01CX_0555). Alternatively: ATP + UTP + L-Glutamine + H2O <=> ADP + Orthophosphate + CTP + L-Glutamate (R00573, EC 6.3.4.2). Catalysed by CTP synthase: pyrG.
4. CTP <=> CDP. ATP + CDP <=> ADP + CTP (R00570, EC 2.7.4.6). Catalysed by nucleoside-diphosphate kinase: NT01CX_0238.

NAD biosynthesis, aspartate => quinolinate => NAD (module M00115, complete in this genome)
1. L-Aspartate => Iminoaspartate. L-Aspartate + Oxygen <=> Iminoaspartate + Hydrogen peroxide (R00481, EC 1.4.3.16). Catalysed by L-aspartate oxidase: NT01CX_0089.
2. Iminoaspartate => Quinolinate. Quinolinate + 2 H2O + Orthophosphate <=> Iminoaspartate + Glycerone phosphate (R04292, EC 2.5.1.72). Catalysed by quinolinate synthase: NT01CX_0090.
3. Quinolinate => Nicotinate D-ribonucleotide. Nicotinate D-ribonucleotide + Diphosphate + CO2 <=> Quinolinate + 5-Phospho-alpha-D-ribose 1-diphosphate (R03348, EC 2.4.2.19). Catalysed by nicotinate-nucleotide pyrophosphorylase (carboxylating): nadC (NT01CX_0088).
4. Nicotinate D-ribonucleotide => Deamino-NAD+. ATP + Nicotinate D-ribonucleotide <=> Diphosphate + Deamino-NAD+ (R03005, EC 2.7.7.18). Catalysed by nicotinate-nucleotide adenylyltransferase: nadD (NT01CX_0075).
5. Deamino-NAD+ => NAD+. ATP + Deamino-NAD+ + L-Glutamine + H2O <=> AMP + Diphosphate + NAD+ + L-Glutamate (R00257, EC 6.3.5.1). Catalysed by NAD+ synthase (glutamine-hydrolysing): nadE (NT01CX_0103).

Pantothenate biosynthesis, valine/L-aspartate => pantothenate (module M00119, complete in this genome)
1. L-Valine <=> 3-Methyl-2-oxobutanoic acid. L-Valine + 2-Oxoglutarate <=> 3-Methyl-2-oxobutanoic acid + L-Glutamate (R01214, EC 2.6.1.42). Catalysed by branched-chain amino acid aminotransferase: ilvE (NT01CX_0183), NT01CX_1857, ilvE (NT01CX_2030).
2. 3-Methyl-2-oxobutanoic acid => 2-Dehydropantoate. 5,10-Methylenetetrahydrofolate + 3-Methyl-2-oxobutanoic acid + H2O <=> Tetrahydrofolate + 2-Dehydropantoate (R01226, EC 2.1.2.11). Catalysed by 3-methyl-2-oxobutanoate hydroxymethyltransferase: panB (NT01CX_1071).
3. 2-Dehydropantoate => (R)-Pantoate. (R)-Pantoate + NADP+ <=> 2-Dehydropantoate + NADPH + H+ (R02472, EC 1.1.1.169). Catalysed by 2-dehydropantoate 2-reductase: panE (NT01CX_0955).
4. New starting compound: L-Aspartate => beta-Alanine. L-Aspartate <=> beta-Alanine + CO2 (R00489, EC 4.1.1.11). Catalysed by aspartate 1-decarboxylase: panD (NT01CX_1073).
5. (R)-Pantoate + beta-Alanine => Pantothenate. ATP + (R)-Pantoate + beta-Alanine <=> AMP + Diphosphate + Pantothenate (R02473, EC 6.3.2.1). Catalysed by pantoate--beta-alanine ligase: panC (NT01CX_1072).

Coenzyme A biosynthesis, pantothenate => CoA (module M00120, complete in this genome)
1. Pantothenate => D-4'-Phosphopantothenate. ATP + Pantothenate <=> ADP + D-4'-Phosphopantothenate (R03018, EC 2.7.1.33). Catalysed by type III pantothenate kinase: NT01CX_1043.
2. D-4'-Phosphopantothenate => (R)-4'-Phosphopantothenoyl-L-cysteine. CTP + D-4'-Phosphopantothenate + L-Cysteine <=> CMP + Diphosphate + (R)-4'-Phosphopantothenoyl-L-cysteine (R04231, EC 6.3.2.5). Catalysed by phosphopantothenoylcysteine decarboxylase / phosphopantothenate---cysteine ligase: NT01CX_2247.
3. (R)-4'-Phosphopantothenoyl-L-cysteine => Pantetheine 4'-phosphate. (R)-4'-Phosphopantothenoyl-L-cysteine <=> Pantetheine 4'-phosphate + CO2 (R03269, EC 4.1.1.36). Catalysed by phosphopantothenoylcysteine decarboxylase / phosphopantothenate---cysteine ligase: NT01CX_2247.
4. Pantetheine 4'-phosphate => Dephospho-CoA. ATP + Pantetheine 4'-phosphate <=> Diphosphate + Dephospho-CoA (R03035, EC 2.7.7.3). Catalysed by pantetheine-phosphate adenylyltransferase: coaD (NT01CX_2230).
5. Dephospho-CoA => CoA. ATP + Dephospho-CoA <=> ADP + CoA (R00130, EC 2.7.1.24). Catalysed by dephospho-CoA kinase: coaE (NT01CX_1678).

Adenine ribonucleotide biosynthesis, IMP => ADP,ATP (module M00049, complete in this genome)
1. IMP => N6-(1,2-Dicarboxyethyl)-AMP. GTP + IMP + L-Aspartate <=> GDP + Orthophosphate + N6-(1,2-Dicarboxyethyl)-AMP (R01135, EC 6.3.4.4). Catalysed by adenylosuccinate synthase: purA (NT01CX_0905).
2. N6-(1,2-Dicarboxyethyl)-AMP => AMP. N6-(1,2-Dicarboxyethyl)-AMP <=> Fumarate + AMP (R01083, EC 4.3.2.2). Catalysed by adenylosuccinate lyase: purB (NT01CX_2118).
3. AMP => ADP. ATP + AMP <=> 2 ADP (R00127, EC 2.7.4.3). Catalysed by adenylate kinase: NT01CX_1136.
4. ADP => ATP. ATP + NDP <=> ADP + Nucleoside triphosphate (R00331, EC 2.7.4.6). Catalysed by nucleoside-diphosphate kinase: NT01CX_0238.

C1-unit interconversion, prokaryotes (module M00140, complete in this genome)
1. Tetrahydrofolate => 5,10-Methylenetetrahydrofolate. 5,10-Methylenetetrahydrofolate + Glycine + H2O <=> Tetrahydrofolate + L-Serine (R00945, EC 2.1.2.1). Catalysed by glycine hydroxymethyltransferase: glyA (NT01CX_1853).
2. 5,10-Methylenetetrahydrofolate <=> 5,10-Methenyltetrahydrofolate. 5,10-Methylenetetrahydrofolate + NADP+ <=> 5,10-Methenyltetrahydrofolate + NADPH (R01220, EC 1.5.1.5). Catalysed by methylenetetrahydrofolate dehydrogenase (NADP+) / methenyltetrahydrofolate cyclohydrolase: NT01CX_1979.
3. 5,10-Methenyltetrahydrofolate <=> 10-Formyltetrahydrofolate. 5,10-Methenyltetrahydrofolate + H2O <=> 10-Formyltetrahydrofolate + H+ (R01655, EC 3.5.4.9). Catalysed by methylenetetrahydrofolate dehydrogenase (NADP+) / methenyltetrahydrofolate cyclohydrolase: NT01CX_1979; methenyltetrahydrofolate cyclohydrolase: NT01CX_1802.
4. 10-Formyltetrahydrofolate => Tetrahydrofolate. Tetrahydrofolate + Formate + ATP <=> ADP + Orthophosphate + 10-Formyltetrahydrofolate (R00943, EC 6.3.4.3). Catalysed by formate--tetrahydrofolate ligase: NT01CX_1042.

Riboflavin biosynthesis, plants and bacteria, GTP => riboflavin/FMN/FAD (module M00125, partly present)
1. GTP => 2,5-Diamino-6-(5-phospho-D-ribosylamino)pyrimidin-4(3H)-one. GTP + 4 H2O <=> Formate + 2,5-Diamino-6-(5-phospho-D-ribosylamino)pyrimidin-4(3H)-one + 2 Orthophosphate (R00425, EC 3.5.4.25). Catalysed by 3,4-dihydroxy 2-butanone 4-phosphate synthase / GTP cyclohydrolase II: NT01CX_0713.
2. 2,5-Diamino-6-(5-phospho-D-ribosylamino)pyrimidin-4(3H)-one => 5-Amino-6-(5'-phosphoribosylamino)uracil. 2,5-Diamino-6-(5-phospho-D-ribosylamino)pyrimidin-4(3H)-one + H2O <=> 5-Amino-6-(5'-phosphoribosylamino)uracil + Ammonia (R03459, EC 3.5.4.26). Catalysed by diaminohydroxyphosphoribosylaminopyrimidine deaminase / 5-amino-6-(5-phosphoribosylamino)uracil reductase: ribD (NT01CX_0715).
3. 5-Amino-6-(5'-phosphoribosylamino)uracil => 5-Amino-6-(5'-phospho-D-ribitylamino)uracil. 5-Amino-6-(5'-phospho-D-ribitylamino)uracil + NADP+ <=> 5-Amino-6-(5'-phosphoribosylamino)uracil + NADPH + H+ (R03458, EC 1.1.1.193). Catalysed by diaminohydroxyphosphoribosylaminopyrimidine deaminase / 5-amino-6-(5-phosphoribosylamino)uracil reductase: ribD.
4. 5-Amino-6-(5'-phospho-D-ribitylamino)uracil => 5-Amino-6-(1-D-ribitylamino)uracil. Reaction R07280. No gene is listed for this step.
5. New starting compound: D-Ribulose 5-phosphate => L-3,4-Dihydroxybutan-2-one 4-phosphate. D-Ribulose 5-phosphate <=> L-3,4-Dihydroxybutan-2-one 4-phosphate + Formate (R07281, EC 4.1.99.12). Catalysed by 3,4-dihydroxy 2-butanone 4-phosphate synthase / GTP cyclohydrolase II: NT01CX_0713.
6. 5-Amino-6-(1-D-ribitylamino)uracil + L-3,4-Dihydroxybutan-2-one 4-phosphate => 6,7-Dimethyl-8-(D-ribityl)lumazine. 5-Amino-6-(1-D-ribitylamino)uracil + L-3,4-Dihydroxybutan-2-one 4-phosphate <=> 6,7-Dimethyl-8-(D-ribityl)lumazine + 2 H2O + Orthophosphate (R04457, EC 2.5.1.78). Catalysed by 6,7-dimethyl-8-ribityllumazine synthase: ribH (NT01CX_0712).
7. 6,7-Dimethyl-8-(D-ribityl)lumazine => Riboflavin. 2 6,7-Dimethyl-8-(D-ribityl)lumazine <=> Riboflavin + 5-Amino-6-(1-D-ribitylamino)uracil (R00066, EC 2.5.1.9). Catalysed by riboflavin synthase: ribE (NT01CX_0714).
8. Riboflavin => FMN. ATP + Riboflavin <=> ADP + FMN (R00549, EC 2.7.1.26). Catalysed by riboflavin kinase / FMN adenylyltransferase: ribF (NT01CX_2132).
9. FMN => FAD. ATP + FMN <=> Diphosphate + FAD (R00161, EC 2.7.7.2). Catalysed by riboflavin kinase / FMN adenylyltransferase: ribF.

Thiamine biosynthesis, prokaryotes, AIR (+ DXP/tyrosine) => TMP/TPP (module M00127, partly present)
1. Sulfur-carrier protein => Adenylyl-[sulfur-carrier protein]. Sulfur-carrier protein + ATP <=> Adenylyl-[sulfur-carrier protein] + Diphosphate (R07459, EC 2.7.7.73). Catalysed by sulfur carrier protein ThiS adenylyltransferase: thiF (NT01CX_1503).
2. Adenylyl-[sulfur-carrier protein] => Thiocarboxy-[sulfur-carrier protein]. Reaction R07461. No gene is listed for this step.
3. New starting compound: L-Tyrosine => Iminoglycine. L-Tyrosine + S-Adenosyl-L-methionine + Reduced acceptor <=> Iminoglycine + 4-Cresol + 5'-Deoxyadenosine + L-Methionine + Acceptor (R10246, EC 4.1.99.19). Catalysed by 2-iminoacetate synthase: thiH (NT01CX_1438), NT01CX_1485.
4. 1-Deoxy-D-xylulose 5-phosphate + Iminoglycine + Thiocarboxy-[sulfur-carrier protein] => 2-[(2R,5Z)-2-Carboxy-4-methylthiazol-5(2H)-ylidene]ethyl phosphate. 1-Deoxy-D-xylulose 5-phosphate + Iminoglycine + Thiocarboxy-[sulfur-carrier protein] <=> 2-[(2R,5Z)-2-Carboxy-4-methylthiazol-5(2H)-ylidene]ethyl phosphate + Sulfur-carrier protein + 2 H2O (R10247, EC 2.8.1.10). Catalysed by thiazole synthase: thiG (NT01CX_1437).
5. 2-[(2R,5Z)-2-Carboxy-4-methylthiazol-5(2H)-ylidene]ethyl phosphate <=> 2-(2-Carboxy-4-methylthiazol-5-yl)ethyl phosphate (R09977, EC 5.3.99.10). Catalysed by thiazole tautomerase (transcriptional regulator TenI): NT01CX_1504.
6. New starting compound: Aminoimidazole ribotide => 4-Amino-2-methyl-5-(phosphooxymethyl)pyrimidine. Aminoimidazole ribotide + S-Adenosyl-L-methionine <=> 4-Amino-2-methyl-5-(phosphooxymethyl)pyrimidine + 5'-Deoxyadenosine + L-Methionine + Formate + CO (R03472, EC 4.1.99.17). Catalysed by phosphomethylpyrimidine synthase: thiC (NT01CX_0092).
7. 4-Amino-2-methyl-5-(phosphooxymethyl)pyrimidine => 4-Amino-5-hydroxymethyl-2-methylpyrimidine diphosphate. ATP + 4-Amino-2-methyl-5-(phosphooxymethyl)pyrimidine <=> ADP + 4-Amino-5-hydroxymethyl-2-methylpyrimidine diphosphate (R04509, EC 2.7.4.7). Catalysed by hydroxymethylpyrimidine/phosphomethylpyrimidine kinase: thiD (NT01CX_0246).
8. 4-Amino-5-hydroxymethyl-2-methylpyrimidine diphosphate + 2-(2-Carboxy-4-methylthiazol-5-yl)ethyl phosphate => Thiamin monophosphate. 4-Amino-5-hydroxymethyl-2-methylpyrimidine diphosphate + 2-(2-Carboxy-4-methylthiazol-5-yl)ethyl phosphate <=> Thiamin monophosphate + Diphosphate + CO2 (R10712, EC 2.5.1.3). Catalysed by thiamine-phosphate pyrophosphorylase: thiE (NT01CX_0248).
9. Thiamin monophosphate => Thiamin diphosphate. Reaction R00617. No gene is listed for this step.

Siroheme biosynthesis, glutamyl-tRNA => siroheme (module M00846, partly present)
1. L-Glutamyl-tRNA(Glu) => (S)-4-Amino-5-oxopentanoate. L-Glutamyl-tRNA(Glu) + NADPH + H+ <=> (S)-4-Amino-5-oxopentanoate + tRNA(Glu) + NADP+ (R04109, EC 1.2.1.70). Catalysed by glutamyl-tRNA reductase: hemA (NT01CX_0264).
2. (S)-4-Amino-5-oxopentanoate => 5-Aminolevulinate. 5-Aminolevulinate <=> (S)-4-Amino-5-oxopentanoate (R02272, EC 5.4.3.8). Catalysed by glutamate-1-semialdehyde 2,1-aminomutase: hemL (NT01CX_0259).
3. 5-Aminolevulinate => Porphobilinogen. 2 5-Aminolevulinate <=> Porphobilinogen + 2 H2O (R00036, EC 4.2.1.24). Catalysed by porphobilinogen synthase: hemB (NT01CX_0260).
4. Porphobilinogen => Hydroxymethylbilane. 4 Porphobilinogen + H2O <=> Hydroxymethylbilane + 4 Ammonia (R00084, EC 2.5.1.61). Catalysed by hydroxymethylbilane synthase: hemC (NT01CX_0262).
5. Hydroxymethylbilane => Uroporphyrinogen III. Hydroxymethylbilane <=> Uroporphyrinogen III + H2O (R03165, EC 4.2.1.75). Catalysed by uroporphyrinogen III methyltransferase / synthase: NT01CX_0261.
6. Uroporphyrinogen III => Precorrin 2. Reaction R03194 (NT01CX_0261), as in step 1 of module M00924.
7. Precorrin 2 => Sirohydrochlorin. Reaction R03947 (NT01CX_0263), as in step 2 of module M00924.
8. Sirohydrochlorin => Siroheme. Reaction R02864. No gene is listed for this step.

Cobalamin biosynthesis, aerobic, uroporphyrinogen III => precorrin 2 => cobyrinate a,c-diamide (module M00925, partly present)
1. Uroporphyrinogen III => Precorrin 2. Reaction R03194 (NT01CX_0261), as in step 1 of module M00924.
2. Precorrin 2 => Precorrin 3A. S-Adenosyl-L-methionine + Precorrin 2 <=> S-Adenosyl-L-homocysteine + Precorrin 3A + H+ (R03948, EC 2.1.1.130). Catalysed by precorrin-2/cobalt-factor-2 C20-methyltransferase: cobI.
3. Precorrin 3A => Precorrin 3B. Reaction R05217. No gene is listed for this step.
4. Precorrin 3B => Precorrin 4. S-Adenosyl-L-methionine + Precorrin 3B <=> S-Adenosyl-L-homocysteine + Precorrin 4 (R05180, EC 2.1.1.131). Catalysed by precorrin-3B C17-methyltransferase / cobalt-factor III methyltransferase: cobJ.
5. Precorrin 4 => Precorrin 5. S-Adenosyl-L-methionine + Precorrin 4 <=> S-Adenosyl-L-homocysteine + Precorrin 5 (R05181, EC 2.1.1.133). Catalysed by precorrin-4/cobalt-precorrin-4 C11-methyltransferase: cobM.
6. Precorrin 5 => Precorrin 6X. Reaction R05219. No gene is listed for this step.
7. Precorrin 6X => Precorrin 6Y. Precorrin 6Y + NADP+ <=> Precorrin 6X + NADPH + H+ (R05150, EC 1.3.1.54). Catalysed by precorrin-6A/cobalt-precorrin-6A reductase: cobK.
8. Precorrin 6Y => Precorrin 8X. Reaction R05149. No gene is listed for this step.
9. Precorrin 8X <=> Hydrogenobyrinate (R05177, EC 5.4.99.61). Catalysed by precorrin-8X/cobalt-precorrin-8 methylmutase: cobH.
10. Hydrogenobyrinate => Hydrogenobyrinate a,c diamide. Hydrogenobyrinate + 2 L-Glutamine + 2 ATP + 2 H2O <=> Hydrogenobyrinate a,c diamide + 2 Orthophosphate + 2 L-Glutamate + 2 ADP (R05224, EC 6.3.5.9). Catalysed by cobyrinic acid a,c-diamide synthase: cobB.
11. Hydrogenobyrinate a,c diamide => Cob(II)yrinate a,c diamide. Reaction R05227. No gene is listed for this step.

De novo pyrimidine biosynthesis, glutamine (+ PRPP) => UMP (module M00051, partly present)
1. L-Glutamine => Carbamoyl phosphate. 2 ATP + L-Glutamine + HCO3- + H2O <=> 2 ADP + Orthophosphate + L-Glutamate + Carbamoyl phosphate (R00575, EC 6.3.5.5). Catalysed by carbamoyl-phosphate synthase large subunit: carB (NT01CX_0382); carbamoyl-phosphate synthase small subunit: carA (NT01CX_0383).
2. Carbamoyl phosphate => N-Carbamoyl-L-aspartate. Carbamoyl phosphate + L-Aspartate <=> Orthophosphate + N-Carbamoyl-L-aspartate (R01397, EC 2.1.3.2). Catalysed by aspartate carbamoyltransferase catalytic subunit: pyrB (NT01CX_0395).
3. N-Carbamoyl-L-aspartate => (S)-Dihydroorotate. (S)-Dihydroorotate + H2O <=> N-Carbamoyl-L-aspartate (R01993, EC 3.5.2.3). Catalysed by dihydroorotase: NT01CX_0394.
4. (S)-Dihydroorotate => Orotate. (S)-Dihydroorotate + NAD+ <=> Orotate + H+ + NADH (R01869, EC 1.3.1.14). Catalysed by dihydroorotate dehydrogenase electron transfer subunit: NT01CX_0392; dihydroorotate dehydrogenase (NAD+) catalytic subunit: NT01CX_0391.
5. Orotate + 5-Phospho-alpha-D-ribose 1-diphosphate => Orotidine 5'-phosphate. Orotidine 5'-phosphate + Diphosphate <=> Orotate + 5-Phospho-alpha-D-ribose 1-diphosphate (R01870, EC 2.4.2.10). Catalysed by orotate phosphoribosyltransferase: pyrE (NT01CX_0390).
6. Orotidine 5'-phosphate => UMP. Orotidine 5'-phosphate <=> UMP + CO2 (R00965, EC 4.1.1.23). Catalysed by orotidine-5'-phosphate decarboxylase: pyrF (NT01CX_0393).

Pimeloyl-ACP biosynthesis, BioC-BioH pathway, malonyl-ACP => pimeloyl-ACP (module M00572, partly present)
1. Malonyl-[acyl-carrier protein] => Malonyl-[acp] methyl ester. Reaction R09543. No gene is listed for this step.
2. Malonyl-[acp] methyl ester => 3-Ketoglutaryl-[acp] methyl ester. Malonyl-[acp] methyl ester + Malonyl-[acyl-carrier protein] <=> 3-Ketoglutaryl-[acp] methyl ester + CO2 + Acyl-carrier protein (R10115, EC 2.3.1.179). Catalysed by 3-oxoacyl-[acyl-carrier-protein] synthase II: NT01CX_0926.
3. 3-Ketoglutaryl-[acp] methyl ester => 3-Hydroxyglutaryl-[acp] methyl ester. 3-Ketoglutaryl-[acp] methyl ester + NADPH + H+ <=> 3-Hydroxyglutaryl-[acp] methyl ester + NADP+ (R10116, EC 1.1.1.100). Catalysed by 3-oxoacyl-[acyl-carrier protein] reductase: NT01CX_0355, fabG (NT01CX_0925).
4. 3-Hydroxyglutaryl-[acp] methyl ester => Enoylglutaryl-[acp] methyl ester. 3-Hydroxyglutaryl-[acp] methyl ester <=> Enoylglutaryl-[acp] methyl ester + H2O (R10117, EC 4.2.1.59). Catalysed by 3-hydroxyacyl-[acyl-carrier-protein] dehydratase: fabZ (NT01CX_0928).
5. Enoylglutaryl-[acp] methyl ester => Glutaryl-[acp] methyl ester. Reaction R10118. No gene is listed for this step.
6. Glutaryl-[acp] methyl ester => 3-Ketopimeloyl-[acp] methyl ester. Glutaryl-[acp] methyl ester + Malonyl-[acyl-carrier protein] <=> 3-Ketopimeloyl-[acp] methyl ester + CO2 + Acyl-carrier protein (R10119, EC 2.3.1.179). Catalysed by 3-oxoacyl-[acyl-carrier-protein] synthase II: NT01CX_0926.
7. 3-Ketopimeloyl-[acp] methyl ester => 3-Hydroxypimeloyl-[acp] methyl ester. 3-Ketopimeloyl-[acp] methyl ester + NADPH + H+ <=> 3-Hydroxypimeloyl-[acp] methyl ester + NADP+ (R10120, EC 1.1.1.100). Catalysed by 3-oxoacyl-[acyl-carrier protein] reductase: NT01CX_0355, fabG.
8. 3-Hydroxypimeloyl-[acp] methyl ester => Enoylpimeloyl-[acp] methyl ester. 3-Hydroxypimeloyl-[acp] methyl ester <=> Enoylpimeloyl-[acp] methyl ester + H2O (R10121, EC 4.2.1.59). Catalysed by 3-hydroxyacyl-[acyl-carrier-protein] dehydratase: fabZ.
9. Enoylpimeloyl-[acp] methyl ester => Pimeloyl-[acyl-carrier protein] methyl ester. Reaction R10122. No gene is listed for this step.
10. Pimeloyl-[acyl-carrier protein] methyl ester => Pimeloyl-[acyl-carrier protein]. Reaction R09725. No gene is listed for this step.

Biotin biosynthesis, pimeloyl-ACP/CoA => biotin (module M00123, partly present)
1. Pimeloyl-[acyl-carrier protein] => 8-Amino-7-oxononanoate. Reaction R10124. No gene is listed for this step.
2. New starting compound: Pimeloyl-CoA => 8-Amino-7-oxononanoate. Reaction R03210. No gene is listed for this step.
3. 8-Amino-7-oxononanoate => 7,8-Diaminononanoate. S-Adenosyl-L-methionine + 8-Amino-7-oxononanoate <=> S-Adenosyl-4-methylthio-2-oxobutanoate + 7,8-Diaminononanoate (R03231, EC 2.6.1.62). Catalysed by adenosylmethionine---8-amino-7-oxononanoate aminotransferase: bioA (NT01CX_1469).
4. 7,8-Diaminononanoate => Dethiobiotin. ATP + 7,8-Diaminononanoate + CO2 <=> ADP + Orthophosphate + Dethiobiotin (R03182, EC 6.3.3.3). Catalysed by dethiobiotin synthetase: NT01CX_1468.
5. Dethiobiotin => Biotin. Dethiobiotin + Sulfur donor + 2 S-Adenosyl-L-methionine + 2 e- + 2 H+ <=> Biotin + 2 L-Methionine + 2 5'-Deoxyadenosine (R01078, EC 2.8.1.6). Catalysed by biotin synthase: bioB (NT01CX_1470), NT01CX_1484.

Further reactions
  L-Glutamate => L-Glutamyl-tRNA(Glu). tRNA(Glu) + L-Glutamate + ATP <=> L-Glutamyl-tRNA(Glu) + Diphosphate + AMP (R05578, EC 6.1.1.17). Catalysed by glutamyl-tRNA synthetase: gltX (NT01CX_1614).
  D-Fructose 6-phosphate => D-Mannose 6-phosphate. D-Mannose 6-phosphate <=> D-Fructose 6-phosphate (R00772, EC 5.3.1.8). Catalysed by mannose-6-phosphate isomerase: manA (NT01CX_1588).
  7,8-Dihydroneopterin => 6-(Hydroxymethyl)-7,8-dihydropterin. 7,8-Dihydroneopterin <=> Glycolaldehyde + 6-(Hydroxymethyl)-7,8-dihydropterin (R03504, EC 4.1.2.25). Catalysed by dihydroneopterin aldolase / 2-amino-4-hydroxy-6-hydroxymethyldihydropteridine diphosphokinase: NT01CX_0374.
  6-(Hydroxymethyl)-7,8-dihydropterin => Dihydropteroate. 6-(Hydroxymethyl)-7,8-dihydropterin + 4-Aminobenzoate <=> Dihydropteroate + H2O (R03066, EC 2.5.1.15). Catalysed by dihydropteroate synthase: folP (NT01CX_0375).
  6-Hydroxymethyl-7,8-dihydropterin diphosphate => Dihydropteroate. 6-Hydroxymethyl-7,8-dihydropterin diphosphate + 4-Aminobenzoate <=> Diphosphate + Dihydropteroate (R03067, EC 2.5.1.15). Catalysed by dihydropteroate synthase: folP.
  Dihydropteroate => Dihydrofolate. ATP + Dihydropteroate + L-Glutamate <=> ADP + Orthophosphate + Dihydrofolate (R02237, EC 6.3.2.12, 6.3.2.17). Catalysed by dihydrofolate synthase / folylpolyglutamate synthase: NT01CX_1729.
  D-Glucose 1-phosphate => UDP-glucose. UTP + D-Glucose 1-phosphate <=> Diphosphate + UDP-glucose (R00289, EC 2.7.7.9). Catalysed by UTP--glucose-1-phosphate uridylyltransferase: galU (NT01CX_1540), galU (NT01CX_1778).
  Thiamine => Thiamin diphosphate. ATP + Thiamine <=> AMP + Thiamin diphosphate (R00619, EC 2.7.6.2). Catalysed by thiamine pyrophosphokinase: NT01CX_2236.
  (2R)-O-Phospho-3-sulfolactate => (2R)-3-Sulfolactate. (2R)-O-Phospho-3-sulfolactate + H2O <=> (2R)-3-Sulfolactate + Orthophosphate (R05789, EC 3.1.3.71). Catalysed by 2-phosphosulfolactate phosphatase: NT01CX_0616.
  8-Amino-7-(carboxyamino)nonanoate => Dethiobiotin. 8-Amino-7-(carboxyamino)nonanoate + ATP <=> Dethiobiotin + ADP + Orthophosphate (R12934, EC 6.3.3.3). Catalysed by dethiobiotin synthetase: NT01CX_1468.
  D-Ribose 5-phosphate + D-Glyceraldehyde 3-phosphate + L-Glutamine => Pyridoxal phosphate. D-Ribose 5-phosphate + D-Glyceraldehyde 3-phosphate + L-Glutamine <=> Pyridoxal phosphate + L-Glutamate + 3 H2O + Orthophosphate (R10089, EC 4.3.3.6). Catalysed by pyridoxal 5'-phosphate synthase pdxS subunit: NT01CX_1294.
  Chorismate => 4-Amino-4-deoxychorismate. Chorismate + L-Glutamine <=> 4-Amino-4-deoxychorismate + L-Glutamate (R01716, EC 2.6.1.85). Catalysed by para-aminobenzoate synthetase component II: NT01CX_0380; para-aminobenzoate synthetase component I: NT01CX_0379.
  GTP => 7,8-Dihydroneopterin 3'-triphosphate. GTP + H2O <=> 7,8-Dihydroneopterin 3'-triphosphate + Formate (R00424, EC 3.5.4.16). Catalysed by GTP cyclohydrolase IA: folE (NT01CX_0377).
  7,8-Dihydroneopterin 3'-triphosphate => 6-Pyruvoyltetrahydropterin. 7,8-Dihydroneopterin 3'-triphosphate <=> 6-Pyruvoyltetrahydropterin + Triphosphate (R04286, EC 4.2.3.12). Catalysed by 6-pyruvoyltetrahydropterin/6-carboxytetrahydropterin synthase: NT01CX_2384.
  4-Methyl-5-(2-phosphooxyethyl)thiazole + 4-Amino-5-hydroxymethyl-2-methylpyrimidine diphosphate => Thiamin monophosphate. 4-Amino-5-hydroxymethyl-2-methylpyrimidine diphosphate + 4-Methyl-5-(2-phosphooxyethyl)thiazole <=> Diphosphate + Thiamin monophosphate (R03223, EC 2.5.1.3). Catalysed by thiamine-phosphate pyrophosphorylase: thiE.
  NAD+ => NADP+. ATP + NAD+ <=> ADP + NADP+ (R00104, EC 2.7.1.23). Catalysed by NAD+ kinase: NT01CX_1985.
  6-Hydroxymethyl-7,8-dihydropterin diphosphate => N-[(7,8-Dihydropterin-6-yl)methyl]-4-(beta-D-ribofuranosyl)aniline 5'-phosphate. 6-Hydroxymethyl-7,8-dihydropterin diphosphate + 4-(beta-D-Ribofuranosyl)aniline 5'-phosphate <=> N-[(7,8-Dihydropterin-6-yl)methyl]-4-(beta-D-ribofuranosyl)aniline 5'-phosphate + Diphosphate (R10339, EC 2.5.1.105). Catalysed by 7,8-dihydropterin-6-yl-methyl-4-(beta-D-ribofuranosyl)aminobenzene 5'-phosphate synthase: NT01CX_2088.
  Tetrahydrofolate <=> THF-L-glutamate. ATP + Tetrahydrofolate + L-Glutamate <=> ADP + Orthophosphate + THF-L-glutamate (R00942, EC 6.3.2.17). Catalysed by dihydrofolate synthase / folylpolyglutamate synthase: NT01CX_1729.
  4-Amino-5-hydroxymethyl-2-methylpyrimidine => 4-Amino-2-methyl-5-(phosphooxymethyl)pyrimidine. ATP + 4-Amino-5-hydroxymethyl-2-methylpyrimidine <=> ADP + 4-Amino-2-methyl-5-(phosphooxymethyl)pyrimidine (R03471, EC 2.7.1.49). Catalysed by hydroxymethylpyrimidine/phosphomethylpyrimidine kinase: thiD.
  5-(2-Hydroxyethyl)-4-methylthiazole => 4-Methyl-5-(2-phosphooxyethyl)thiazole. ATP + 5-(2-Hydroxyethyl)-4-methylthiazole <=> ADP + 4-Methyl-5-(2-phosphooxyethyl)thiazole (R04448, EC 2.7.1.50). Catalysed by hydroxyethylthiazole kinase: thiM (NT01CX_0247).
  L-Methionine => S-Adenosyl-L-methionine. Orthophosphate + Diphosphate + S-Adenosyl-L-methionine <=> ATP + L-Methionine + H2O (R00177, EC 2.5.1.6). Catalysed by S-adenosylmethionine synthetase: metK (NT01CX_0516).
  Nicotinate => Nicotinate D-ribonucleotide. Nicotinate D-ribonucleotide + Diphosphate + ADP + Orthophosphate <=> Nicotinate + 5-Phospho-alpha-D-ribose 1-diphosphate + ATP + H2O + H+ (R01724, EC 6.3.4.21). Catalysed by nicotinate phosphoribosyltransferase: NT01CX_1626.
  Cob(I)alamin => Cobamide coenzyme. ATP + Cob(I)alamin <=> Triphosphate + Cobamide coenzyme (R01492, EC 2.5.1.17). Catalysed by cob(I)alamin adenosyltransferase: cobO.
  L-Cysteine => [Enzyme]-S-sulfanylcysteine. [Enzyme]-cysteine + L-Cysteine <=> [Enzyme]-S-sulfanylcysteine + L-Alanine (R07460, EC 2.8.1.7). Catalysed by cysteine desulfurase: NT01CX_2283.
  THF-polyglutamate <=> THF-polyglutamate. ATP + THF-polyglutamate(n) + L-Glutamate <=> ADP + Orthophosphate + THF-polyglutamate(n+1) (R04241, EC 6.3.2.17). Catalysed by dihydrofolate synthase / folylpolyglutamate synthase: NT01CX_1729.

Modules complete in this genome
  Adenine ribonucleotide biosynthesis, IMP => ADP,ATP (M00049)
  Pyrimidine ribonucleotide biosynthesis, UMP => UDP/UTP,CDP/CTP (M00052)
  C1-unit interconversion, prokaryotes (M00140)
  NAD biosynthesis, aspartate => quinolinate => NAD (M00115)
  Pantothenate biosynthesis, valine/L-aspartate => pantothenate (M00119)
  Coenzyme A biosynthesis, pantothenate => CoA (M00120)
  Cobalamin biosynthesis, cobyrinate a,c-diamide => cobalamin (M00122)
  Cobalamin biosynthesis, anaerobic, uroporphyrinogen III => sirohydrochlorin => cobyrinate a,c-diamide (M00924)
